tetrahydrofolate biosynthesis in Klebsiella variicola
Subsystem of Klebsiella_variicola_Metacyc (JunGeng/Microbiota-D3), a genome-scale metabolic model of Klebsiella variicola. It holds 3 reactions and 4 genes.

reaction | equation | compartment | EC | gene rule | PMID
(2-amino-4-hydroxy-7,8-dihydropteridin-6-yl)methyl-diphosphate:4-aminobenzoate 2-amino-4-hydroxydihydropteridine-6-methenyltransferase;dihydropteroate synthase | (7,8-dihydropterin-6-yl)methyl diphosphate + 4-aminobenzoate → 7,8-dihydropteroate + diphosphate | system | 2.5.1.15 | WP_012540474.1 | -
dihydrofolate synthetase;folylpolyglutamate synthase | 7,8-dihydropteroate + ATP + L-glutamate → ADP + 7,8-dihydrofolate monoglutamate + H+ + phosphate | system | 6.3.2.12 | WP_022066028.1 | -
dihydrofolate reductase | DIHYDROFOLATE-GLU-N + NADPH + H+ → NADP+ + H4PteGlun | system | 1.5.1.3 | WP_008807476.1 or WP_012541894.1 | -